Biotin metabolism in Methanobacterium formicicum DSM 3637
Subsystem of Methanobacterium_formicicum_DSM_3637 (FreilichLab/Supplementary_methanogenesis), a genome-scale metabolic model of Methanobacterium formicicum DSM 3637. It holds 4 reactions and 4 genes.
The model file names no subsystems; reactions are grouped by the subsystem or pathway that their identifiers have in BiGG, VMH, KEGG or MetaCyc, so a group may be only a fragment of its pathway.

- ATP + H+ + CoA + Pimelate → AMP + Pimeloyl-CoA + PPi in the cytosol. 6-Carboxyhyxanoate:CoA ligase (AMP-forming) (EC 6.2.1.14), encoded by MMP1575.
- H+ + Pimeloyl-CoA + L-Alanine → 8-Amino-7-oxononanoate + CoA + CO2 in the cytosol. 6-Carboxyhexanoyl-CoA:L-alanine C-carboxyhexanoyltransferase (EC 2.3.1.47), encoded by MMP1574.
- 8-Amino-7-oxononanoate + S-Adenosyl-L-methionine ⇌ S-Adenosyl-4-methylthio-2-oxobutanoate + 7-8-Diaminononanoate in the cytosol. S-Adenosyl-L-methionine:8-amino-7-oxononanoate aminotransferase (EC 2.6.1.62), encoded by MMP0865.
- ATP + CO2 + 7-8-Diaminononanoate → Phosphate + Dethiobiotin + 3 H+ + ADP in the cytosol. 7,8-Diaminononanoate:carbon-dioxide cyclo-ligase (EC 6.3.3.3), encoded by MMP1573.

Genes: MMP0865, MMP1573, MMP1574, MMP1575